metaCycRxns (SysBioChalmers/RAVEN): NADH repair
Organism: an organism or community that the file does not name
4 reactions.

1. RXN-12754
   NADH + H2O → (6R)-6-beta-hydroxy-1,4,5,6-tetrahydronicotinamide-adenine dinucleotide

2. (6R)-6beta-hydroxy-1,4,5,6-tetrahydronicotinamide-adenine-dinucleotide 6-epimerase (RXN-12752), EC 5.1.99.6
   (6R)-6-beta-hydroxy-1,4,5,6-tetrahydronicotinamide-adenine dinucleotide → (6S)-6-beta-Hydroxy-1,4,5,6-tetrahydronicotinamide-adenine dinucleotide
   Evidence: PMID 21994945

3. (6S)-beta-6-Hydroxy-1,4,5,6-tetrahydronicotinamide-adenine- (4.2.1.93-RXN), EC 4.2.1.93
   ATP + (6S)-6-beta-Hydroxy-1,4,5,6-tetrahydronicotinamide-adenine dinucleotide → ADP + NADH + H+ + Phosphate

4. RXN-12753
   NADH + H2O → (6S)-6-beta-Hydroxy-1,4,5,6-tetrahydronicotinamide-adenine dinucleotide